Porphyrin and chlorophyll metabolism in Allomeiothermus silvanus
Subsystem of 52022.0 (lanl/friendlyNets), a genome-scale metabolic model of Allomeiothermus silvanus. It holds 25 reactions and 15 genes.
The model file names no subsystems; reactions are grouped by the subsystem or pathway that their identifiers have in BiGG, VMH, KEGG or MetaCyc, so a group may be only a fragment of its pathway.

1. Uroporphyrinogen I carboxy-lyase, EC 4.1.1.37
   UroporphyrinogenI + 4 H+ => CoproporphyrinogenI + 4 CO2  (cytosol)
   Genes: MBI5811646.1

2. ATP:cob(I)yrinic acid-a,c-diamide Cobeta-adenosyltransferase, EC 2.5.1.17
   Cob(I)yrinate diamide + ATP + H+ => Triphosphate + Adenosyl cobyrinate diamide  (cytosol)
   Genes: MBI5812545.1

3. protoheme IX farnesyltransferase, EC 2.5.1.-
   Heme + H2O + Farnesyldiphosphate => hemeO + PPi + H+  (cytosol)
   Genes: MBI5811542.1

4. 5-aminolevulinate hydro-lyase (adding 5-aminolevulinate and cyclizing; porphobilinogen-forming), EC 4.2.1.24
   2 5-Aminolevulinate => 2 H2O + H+ + Porphobilinogen  (cytosol)
   Genes: MBI5811649.1

5. porphobilinogen:(4-[2-carboxyethyl]-3-[carboxymethyl]pyrrol-2-yl)methyltransferase (hydrolysing), EC 2.5.1.61, 4.3.1.8
   4 Porphobilinogen + H2O => Hydroxymethylbilane + 4 NH3  (cytosol)
   Genes: MBI5811716.1 or MBI5811651.1

6. Hydroxymethylbilane hydro-lyase(cyclizing), EC 4.2.1.75
   Hydroxymethylbilane <=> UroporphyrinogenIII + H2O  (cytosol)
   Genes: MBI5811650.1

7. Uroporphyrinogen-III carboxy-lyase, EC 4.1.1.37
   4 H+ + UroporphyrinogenIII => CoproporphyrinogenIII + 4 CO2  (cytosol)
   Genes: MBI5811646.1

8. S-Adenosyl-L-methionine:uroporphyrin-III C-methyltransferase, EC 2.1.1.107
   2 S-Adenosyl-L-methionine + UroporphyrinogenIII => 2 S-Adenosyl-homocysteine + H+ + Precorrin 2  (cytosol)

9. S-Adenosyl-L-methionine:uroporphyrin-III C-methyltransferase, EC 1.3.1.76
   Precorrin 2 + NAD => Sirohydrochlorin + NADH + 2 H+  (cytosol)

10. S-Adenosyl-L-methionine:uroporphyrin-III C-methyltransferase, EC 4.99.1.4
   Sirohydrochlorin + Fe2+ => 2 H+ + Siroheme  (cytosol)

11. L-threonine-O-3-phosphate carboxy-lyase, EC 4.1.1.81
   L-Threonine phosphate + H+ => (R)-1-Aminopropan-2-yl phosphate + CO2  (cytosol)
   Genes: MBI5811512.1

12. (S)-4-Amino-5-oxopentanoate 4,5-aminomutase, EC 5.4.3.8
   5-Aminolevulinate <=> L-Glutamate1-semialdehyde  (cytosol)
   Genes: MBI5811653.1

13. L-glutamate-semialdehyde: NADP+ oxidoreductase(L-glutamyl-tRNA(Glu)-forming), EC 1.2.1.70
   NADPH + H+ + L-Glutamyl-tRNA-Glu <=> NADP + L-Glutamate1-semialdehyde + tRNA-Glu  (cytosol)
   Genes: MBI5811652.1

14. L-Glutamate:tRNA(Glu) ligase (AMP-forming), EC 6.1.1.17, 6.1.1.24
   tRNA-Glu + ATP + L-Glutamate => L-Glutamyl-tRNA-Glu + PPi + AMP + H+  (cytosol)
   Genes: MBI5811804.1

15. ATP:cobinamide Cobeta-adenosyltransferase, EC 2.5.1.17
   Cobinamide + ATP + H+ => Triphosphate + Adenosyl cobinamide  (cytosol)
   Genes: MBI5812545.1

16. Adenosyl cobinamide kinase, EC 2.7.1.156
   Adenosyl cobinamide + ATP => Adenosyl cobinamide phosphate + ADP + H+  (cytosol)
   Genes: MBI5811514.1

17. Adenosyl cobinamide phosphate guanyltransferase, EC 2.7.7.62
   GTP + Adenosyl cobinamide phosphate => Adenosylcobinamide-GDP + PPi + H+  (cytosol)
   Genes: MBI5811514.1

18. Adenosylcobalamin 5'-phosphate synthase, EC 2.7.8.26
   alpha-Ribazole + Adenosylcobinamide-GDP <=> Calomide + H+ + GMP  (cytosol)
   Genes: MBI5811516.1

19. rxn04413, EC 2.7.1.156
   GTP + Adenosyl cobinamide => GDP + H+ + Adenosyl cobinamide phosphate  (cytosol)
   Genes: MBI5811514.1

20. Protoporphyrinogen-IX:oxygen oxidoreductase, EC 1.3.3.4
   2 ProtoporphyrinogenIX + 3 O2 => 2 Protoporphyrin + 6 H2O  (cytosol)
   Genes: MBI5811645.1

21. protoporphyrinogen oxidase, EC 1.3.3.4
   3 O2 + ProtoporphyrinogenIX <=> 3 H2O2 + Protoporphyrin  (cytosol)
   Genes: MBI5811645.1

22. ATP:cob(I)alamin Co-beta-adenosyltransferase, EC 2.5.1.17
   ATP + Cbl => Calomide + Triphosphate  (cytosol)
   Genes: MBI5812545.1

23. Nicotinate-nucleotide:dimethylbenzimidazole phospho-D-ribosyltransferase, EC 2.4.2.21
   Dimethylbenzimidazole + Nicotinate ribonucleotide <=> alpha-Ribazole 5'-phosphate + H+ + Niacin  (cytosol)
   Genes: MBI5811515.1

24. alpha-ribazole 5-phosphate phosphatase, EC 3.1.3.73
   H2O + alpha-Ribazole 5'-phosphate => Phosphate + alpha-Ribazole  (cytosol)

25. 7(1)-hydroxychlorophyll-a:NADP+ oxidoreductase, EC 1.1.1.294
   7(1)-Hydroxychlorophyll a + NADP => Chlorophyll b + NADPH + H+  (cytosol)